One subsystem of ecModel_batch (SysBioChalmers/EnzymeConstrained_humanModels), a genome-scale metabolic model of Homo sapiens: 188 reactions and 61 genes (part 2 of 2).

- 7.5075e-05 prot_O60476 [extracellular] + pmet_HMR_7314 [Golgi apparatus] -> (alpha-D-mannosyl)6-beta-D-mannosyl-diacetylchitobiosyl-L-asparagine (protein) (C) [Golgi apparatus] + mannose [Golgi apparatus]. (No3), encoded by MAN1A2.
- 7.5075e-05 prot_Q9UKM7 [extracellular] + pmet_HMR_7309 [Golgi apparatus] -> (alpha-D-mannosyl)7-beta-D-mannosyl-diacetylchitobiosyl-L-asparagine, isoform C (protein) [Golgi apparatus] + mannose [Golgi apparatus]. (No2), encoded by MAN1B1.
- 7.5075e-05 prot_O60476 [extracellular] + pmet_HMR_7309 [Golgi apparatus] -> (alpha-D-mannosyl)7-beta-D-mannosyl-diacetylchitobiosyl-L-asparagine, isoform C (protein) [Golgi apparatus] + mannose [Golgi apparatus]. (No3), encoded by MAN1A2.
- (alpha-D-mannosyl)7-beta-D-mannosyl-diacetylchitobiosyl-L-asparagine, isoform B (protein) + H2O -> pmet_HMR_7311 in the Golgi apparatus. (arm), encoded by MAN1A1 or MAN1B1 or MAN1A2.
- 7.5075e-05 prot_P33908 [extracellular] + pmet_HMR_7311 [Golgi apparatus] -> (alpha-D-mannosyl)6-beta-D-mannosyl-diacetylchitobiosyl-L-asparagine (protein) (B1) [Golgi apparatus] + mannose [Golgi apparatus]. (No1), encoded by MAN1A1.
- (alpha-D-mannosyl)6-beta-D-mannosyl-diacetylchitobiosyl-L-asparagine (protein) (B1) + H2O -> pmet_HMR_7316 in the Golgi apparatus. (arm), encoded by MAN1A1 or MAN1B1 or MAN1A2.
- 7.5075e-05 prot_P33908 [extracellular] + pmet_HMR_7316 [Golgi apparatus] -> (alpha-D-mannosyl)5-beta-D-mannosyl-diacetylchitobiosyl-L-asparagine (protein) (B1) [Golgi apparatus] + mannose [Golgi apparatus]. (No1), encoded by MAN1A1.
- (alpha-D-mannosyl)5-beta-D-mannosyl-diacetylchitobiosyl-L-asparagine (protein) (B1) + H2O -> pmet_HMR_7321 in the Golgi apparatus. (arm), encoded by MAN1A1 or MAN1B1 or MAN1A2.
- 7.5075e-05 prot_P33908 [extracellular] + pmet_HMR_7321 [Golgi apparatus] -> (alpha-D-mannosyl)4-beta-D-mannosyl-diacetylchitobiosyl-L-asparagine (protein) [Golgi apparatus] + mannose [Golgi apparatus]. (No1), encoded by MAN1A1.
- 7.5075e-05 prot_Q9UKM7 [extracellular] + pmet_HMR_7321 [Golgi apparatus] -> (alpha-D-mannosyl)4-beta-D-mannosyl-diacetylchitobiosyl-L-asparagine (protein) [Golgi apparatus] + mannose [Golgi apparatus]. (No2), encoded by MAN1B1.
- 7.5075e-05 prot_O60476 [extracellular] + pmet_HMR_7321 [Golgi apparatus] -> (alpha-D-mannosyl)4-beta-D-mannosyl-diacetylchitobiosyl-L-asparagine (protein) [Golgi apparatus] + mannose [Golgi apparatus]. (No3), encoded by MAN1A2.
- 7.5075e-05 prot_Q9UKM7 [extracellular] + pmet_HMR_7316 [Golgi apparatus] -> (alpha-D-mannosyl)5-beta-D-mannosyl-diacetylchitobiosyl-L-asparagine (protein) (B1) [Golgi apparatus] + mannose [Golgi apparatus]. (No2), encoded by MAN1B1.
- 7.5075e-05 prot_O60476 [extracellular] + pmet_HMR_7316 [Golgi apparatus] -> (alpha-D-mannosyl)5-beta-D-mannosyl-diacetylchitobiosyl-L-asparagine (protein) (B1) [Golgi apparatus] + mannose [Golgi apparatus]. (No3), encoded by MAN1A2.
- 7.5075e-05 prot_Q9UKM7 [extracellular] + pmet_HMR_7311 [Golgi apparatus] -> (alpha-D-mannosyl)6-beta-D-mannosyl-diacetylchitobiosyl-L-asparagine (protein) (B1) [Golgi apparatus] + mannose [Golgi apparatus]. (No2), encoded by MAN1B1.
- 7.5075e-05 prot_O60476 [extracellular] + pmet_HMR_7311 [Golgi apparatus] -> (alpha-D-mannosyl)6-beta-D-mannosyl-diacetylchitobiosyl-L-asparagine (protein) (B1) [Golgi apparatus] + mannose [Golgi apparatus]. (No3), encoded by MAN1A2.
- (alpha-D-mannosyl)7-beta-D-mannosyl-diacetylchitobiosyl-L-asparagine, isoform B (protein) + H2O -> pmet_HMR_7312 in the Golgi apparatus. (arm), encoded by MAN1A1 or MAN1B1 or MAN1A2.
- 7.5075e-05 prot_P33908 [extracellular] + pmet_HMR_7312 [Golgi apparatus] -> (alpha-D-mannosyl)6-beta-D-mannosyl-diacetylchitobiosyl-L-asparagine (protein) (B2) [Golgi apparatus] + mannose [Golgi apparatus]. (No1), encoded by MAN1A1.
- (alpha-D-mannosyl)6-beta-D-mannosyl-diacetylchitobiosyl-L-asparagine (protein) (B2) + H2O -> pmet_HMR_7317 in the Golgi apparatus. (arm), encoded by MAN1A1 or MAN1B1 or MAN1A2.
- 7.5075e-05 prot_P33908 [extracellular] + pmet_HMR_7317 [Golgi apparatus] -> (alpha-D-mannosyl)5-beta-D-mannosyl-diacetylchitobiosyl-L-asparagine (protein) (B1) [Golgi apparatus] + mannose [Golgi apparatus]. (No1), encoded by MAN1A1.
- 7.5075e-05 prot_Q9UKM7 [extracellular] + pmet_HMR_7317 [Golgi apparatus] -> (alpha-D-mannosyl)5-beta-D-mannosyl-diacetylchitobiosyl-L-asparagine (protein) (B1) [Golgi apparatus] + mannose [Golgi apparatus]. (No2), encoded by MAN1B1.
- 7.5075e-05 prot_O60476 [extracellular] + pmet_HMR_7317 [Golgi apparatus] -> (alpha-D-mannosyl)5-beta-D-mannosyl-diacetylchitobiosyl-L-asparagine (protein) (B1) [Golgi apparatus] + mannose [Golgi apparatus]. (No3), encoded by MAN1A2.
- (alpha-D-mannosyl)6-beta-D-mannosyl-diacetylchitobiosyl-L-asparagine (protein) (B2) + H2O -> pmet_HMR_7318 in the Golgi apparatus. (arm), encoded by MAN1A1 or MAN1B1 or MAN1A2.
- 7.5075e-05 prot_P33908 [extracellular] + pmet_HMR_7318 [Golgi apparatus] -> (alpha-D-mannosyl)5-beta-D-mannosyl-diacetylchitobiosyl-L-asparagine (protein) (B2) [Golgi apparatus] + mannose [Golgi apparatus]. (No1), encoded by MAN1A1.
- (alpha-D-mannosyl)5-beta-D-mannosyl-diacetylchitobiosyl-L-asparagine (protein) (B2) + H2O -> pmet_HMR_7322 in the Golgi apparatus. (arm), encoded by MAN1A1 or MAN1B1 or MAN1A2.
- 7.5075e-05 prot_P33908 [extracellular] + pmet_HMR_7322 [Golgi apparatus] -> (alpha-D-mannosyl)4-beta-D-mannosyl-diacetylchitobiosyl-L-asparagine (protein) [Golgi apparatus] + mannose [Golgi apparatus]. (No1), encoded by MAN1A1.
- 7.5075e-05 prot_Q9UKM7 [extracellular] + pmet_HMR_7322 [Golgi apparatus] -> (alpha-D-mannosyl)4-beta-D-mannosyl-diacetylchitobiosyl-L-asparagine (protein) [Golgi apparatus] + mannose [Golgi apparatus]. (No2), encoded by MAN1B1.
- 7.5075e-05 prot_O60476 [extracellular] + pmet_HMR_7322 [Golgi apparatus] -> (alpha-D-mannosyl)4-beta-D-mannosyl-diacetylchitobiosyl-L-asparagine (protein) [Golgi apparatus] + mannose [Golgi apparatus]. (No3), encoded by MAN1A2.
- 7.5075e-05 prot_Q9UKM7 [extracellular] + pmet_HMR_7318 [Golgi apparatus] -> (alpha-D-mannosyl)5-beta-D-mannosyl-diacetylchitobiosyl-L-asparagine (protein) (B2) [Golgi apparatus] + mannose [Golgi apparatus]. (No2), encoded by MAN1B1.
- 7.5075e-05 prot_O60476 [extracellular] + pmet_HMR_7318 [Golgi apparatus] -> (alpha-D-mannosyl)5-beta-D-mannosyl-diacetylchitobiosyl-L-asparagine (protein) (B2) [Golgi apparatus] + mannose [Golgi apparatus]. (No3), encoded by MAN1A2.
- 7.5075e-05 prot_Q9UKM7 [extracellular] + pmet_HMR_7312 [Golgi apparatus] -> (alpha-D-mannosyl)6-beta-D-mannosyl-diacetylchitobiosyl-L-asparagine (protein) (B2) [Golgi apparatus] + mannose [Golgi apparatus]. (No2), encoded by MAN1B1.
- 7.5075e-05 prot_O60476 [extracellular] + pmet_HMR_7312 [Golgi apparatus] -> (alpha-D-mannosyl)6-beta-D-mannosyl-diacetylchitobiosyl-L-asparagine (protein) (B2) [Golgi apparatus] + mannose [Golgi apparatus]. (No3), encoded by MAN1A2.
- H2O + PA6 -> pmet_HMR_7580 in the extracellular. (arm), encoded by FUCA2 or FUCA1.
- pmet_HMR_7580 + 1.6244e-05 prot_Q9BTY2 -> 6-deoxy-L-galactose + de-Fuc form of PA6 in the extracellular. (No1), encoded by FUCA2.
- pmet_HMR_7580 + 1.6244e-05 prot_P04066 -> 6-deoxy-L-galactose + de-Fuc form of PA6 in the extracellular. (No2), encoded by FUCA1.
- H2O + PA6 -> pmet_HMR_7582 in the lysosome. (arm), encoded by FUCA2 or FUCA1.
- 1.6244e-05 prot_Q9BTY2 [extracellular] + pmet_HMR_7582 [lysosome] -> 6-deoxy-L-galactose [lysosome] + de-Fuc form of PA6 [lysosome]. (No1), encoded by FUCA2.
- de-Fuc form of PA6 [lysosome] + H2O [lysosome] + 1.0684e-06 prot_P20933 [extracellular] -> L-asparagine [lysosome] + de-Fuc form of PA6 (wo peptide linkage) [lysosome]. (No1), encoded by AGA.
- de-Fuc form of PA6 (wo peptide linkage) [lysosome] + H2O [lysosome] + 0.00013175 prot_Q8NFI3 [extracellular] -> de-Fuc, GlcNAc removed PA6 (wo peptide linkage) [lysosome] + N-acetylglucosamine [lysosome]. (No1), encoded by ENGASE.
- de-Fuc, GlcNAc removed PA6 (wo peptide linkage) + 2 H2O -> pmet_HMR_7576 in the lysosome. (arm), encoded by CTSA or NEU3 or GLB1 or NEU1.
- pmet_HMR_7576 [lysosome] + 1.5632e-07 prot_P10619 [extracellular] -> l2n2m2mn [lysosome] + 2 N-acetylneuraminate [lysosome]. (No1), encoded by CTSA.
- 2 H2O [lysosome] + l2n2m2mn [lysosome] + 1.5632e-07 prot_P16278 [extracellular] + 1.5632e-07 prot_P10619 [extracellular] + 1.5632e-07 prot_Q99519 [extracellular] + 1.5632e-07 prot_P34059 [extracellular] -> 2 galactose [lysosome] + n2m2mn [lysosome]. (No1), encoded by CTSA and GALNS and GLB1 and NEU1.
- 2 H2O + n2m2mn -> pmet_HMR_7578 in the lysosome. (arm), encoded by HEXB or HEXD or HEXA.
- 2.0032e-07 prot_P07686 [extracellular] + pmet_HMR_7578 [lysosome] -> (alpha-D-mannosyl)2-beta-D-mannosyl-N-acetylglucosamine [lysosome] + 2 N-acetylglucosamine [lysosome]. (No1), encoded by HEXB.
- (alpha-D-mannosyl)2-beta-D-mannosyl-N-acetylglucosamine + 2 H2O -> pmet_HMR_7428 in the lysosome. (arm), encoded by MAN2B2 or MAN2B1 or MAN2C1.
- pmet_HMR_7428 [lysosome] + 1.294e-05 prot_Q9Y2E5 [extracellular] -> beta-1,4-mannose-N-acetylglucosamine [lysosome] + 2 mannose [lysosome]. (No1), encoded by MAN2B2.
- beta-1,4-mannose-N-acetylglucosamine [lysosome] + H2O [lysosome] + 5.9186e-06 prot_O00462 [extracellular] -> mannose [lysosome] + N-acetylglucosamine [lysosome]. (No1), encoded by MANBA.
- pmet_HMR_7428 [lysosome] + 1.294e-05 prot_O00754 [extracellular] -> beta-1,4-mannose-N-acetylglucosamine [lysosome] + 2 mannose [lysosome]. (No2), encoded by MAN2B1.
- pmet_HMR_7428 [lysosome] + 1.294e-05 prot_Q9NTJ4 [extracellular] -> beta-1,4-mannose-N-acetylglucosamine [lysosome] + 2 mannose [lysosome]. (No3), encoded by MAN2C1.
- 2.0032e-07 prot_Q8WVB3 [extracellular] + pmet_HMR_7578 [lysosome] -> (alpha-D-mannosyl)2-beta-D-mannosyl-N-acetylglucosamine [lysosome] + 2 N-acetylglucosamine [lysosome]. (No2), encoded by HEXD.
- 2.0032e-07 prot_P06865 [extracellular] + pmet_HMR_7578 [lysosome] -> (alpha-D-mannosyl)2-beta-D-mannosyl-N-acetylglucosamine [lysosome] + 2 N-acetylglucosamine [lysosome]. (No3), encoded by HEXA.
- pmet_HMR_7576 [lysosome] + 1.2077e-05 prot_Q9UQ49 [extracellular] -> l2n2m2mn [lysosome] + 2 N-acetylneuraminate [lysosome]. (No2), encoded by NEU3.
- 1.9069e-06 prot_P16278 [extracellular] + pmet_HMR_7576 [lysosome] -> l2n2m2mn [lysosome] + 2 N-acetylneuraminate [lysosome]. (No3), encoded by GLB1.
- pmet_HMR_7576 [lysosome] + 1.2077e-05 prot_Q99519 [extracellular] -> l2n2m2mn [lysosome] + 2 N-acetylneuraminate [lysosome]. (No4), encoded by NEU1.
- 1.6244e-05 prot_P04066 [extracellular] + pmet_HMR_7582 [lysosome] -> 6-deoxy-L-galactose [lysosome] + de-Fuc form of PA6 [lysosome]. (No2), encoded by FUCA1.
- H2O [lysosome] + n2m2nmasn [lysosome] + 1.0684e-06 prot_P20933 [extracellular] -> L-asparagine [lysosome] + n2m2nm [lysosome]. (No1), encoded by AGA.
- H2O [lysosome] + n2m2nm [lysosome] + 0.00013175 prot_Q8NFI3 [extracellular] -> n2m2nmn [lysosome] + N-acetylglucosamine [lysosome]. (No1), encoded by ENGASE.
- 3 H2O + n2m2nmn -> pmet_HMR_7587 in the lysosome. (arm), encoded by HEXB or HEXD or HEXA.
- 2.0032e-07 prot_P07686 [extracellular] + pmet_HMR_7587 [lysosome] -> (alpha-D-mannosyl)2-beta-D-mannosyl-N-acetylglucosamine [lysosome] + 3 N-acetylglucosamine [lysosome]. (No1), encoded by HEXB.
- 2.0032e-07 prot_Q8WVB3 [extracellular] + pmet_HMR_7587 [lysosome] -> (alpha-D-mannosyl)2-beta-D-mannosyl-N-acetylglucosamine [lysosome] + 3 N-acetylglucosamine [lysosome]. (No2), encoded by HEXD.
- 2.0032e-07 prot_P06865 [extracellular] + pmet_HMR_7587 [lysosome] -> (alpha-D-mannosyl)2-beta-D-mannosyl-N-acetylglucosamine [lysosome] + 3 N-acetylglucosamine [lysosome]. (No3), encoded by HEXA.
- dehydrodolichol-diphosphate -> dolichyl-diphosphate in the cytosol. HMR 7255, no gene assigned.
- dolichyl-diphosphate [cytosol] + H2O [cytosol] + 1.1574e-06 prot_Q86YN1 [extracellular] -> dolichyl-phosphate [cytosol] + Pi [cytosol]. (No1), encoded by DOLPP1.
- L-asparagine + 0.1 (Alpha-D-Glucosyl)3-(Alpha-D-Mannosyl)8-Beta-D-Mannosyl-Diacetylchitobiosyldiphosphodolichol, Human Uterine Homolog -> (alpha-D-Glucosyl)3-(alpha-D-mannosyl)8-beta-D-mannosyl-diacetylchitobiosyl-L-asparagine (protein) + H+ + 0.1 Dolichol Diphosphate, Human Uterine Homolog in the endoplasmic reticulum. Dolichyl-Diphosphooligosaccharide:Protein-L-Asparagine Oligopolysaccharidotransferase (Uterus) (EC 2.4.1.119), encoded by RPN2 and DAD1 and RPN1 and DDOST.
- H2O [endoplasmic reticulum] + 0.1 Dolichol Diphosphate, Human Uterine Homolog [endoplasmic reticulum] + 1.1574e-06 prot_Q86YN1 [extracellular] -> H+ [endoplasmic reticulum] + Pi [endoplasmic reticulum] + 0.1 Dolichyl Phosphate [endoplasmic reticulum]. Dolichyl-Diphosphate Phosphohydrolase, Human (Uterus) (No1), encoded by DOLPP1.
- H2O [endoplasmic reticulum] + 0.1 Dolichyl Phosphate [endoplasmic reticulum] + 5.0875e-08 prot_Q5BKT4 [extracellular] -> Pi [endoplasmic reticulum] + 0.1 Dolichol, Human Uterine Homolog [endoplasmic reticulum]. Dolichyl-Phosphate-Glucose-Glycolipid Alpha-Glucosyltransferase (Uterus) (No1), encoded by ALG10.
- 0.1 Dolichol, Human Uterine Homolog [endoplasmic reticulum] -> 0.1 Dolichol, Human Uterine Homolog [cytosol]. Dolichol Diffusion, Human (Uterus) (EC 3.6.1.43), no gene assigned.
- CTP + 0.1 Dolichol, Human Uterine Homolog -> CDP + H+ + 0.1 Dolichyl Phosphate in the cytosol. Dolichol Kinase, Human (Uterus) (EC 2.7.1.108), no gene assigned.
- GDP-mannose [cytosol] + 0.1 Dolichyl Phosphate [cytosol] + 95.7854 prot_Q9BV10 [extracellular] -> GDP [cytosol] + 0.1 Dolichyl Phosphate D-Mannose, Human Uterine Homolog [cytosol]. Dolichyl-Phosphate-Mannose-Glycolipid Alpha-Mannosyltransferase (Uterus) (No1), encoded by ALG12.
- 0.1 Dolichyl Phosphate D-Mannose, Human Uterine Homolog [cytosol] -> 0.1 Dolichyl Phosphate D-Mannose, Human Uterine Homolog [endoplasmic reticulum]. Dolichol-Phosphate Mannose Flippase (Uterus) (EC 3.1.4.48), no gene assigned.
- 0.1 Dolichyl Phosphate D-Mannose, Human Uterine Homolog + 0.1 (Alpha-D-Mannosyl)4-Beta-D-Mannosyl-Diacetylchitobiosyldiphosphodolichol, Human Uterine Homolog -> H+ + 0.1 Dolichyl Phosphate + 0.1 (Alpha-D-Mannosyl)5-Beta-D-Mannosyl-Diacetylchitobiosyldiphosphodolichol, Human Uterine Homolog in the endoplasmic reticulum. Dolichol-Phosphate Phosphohydrolase, Human (Uterus) (EC 3.1.3.51), no gene assigned.
- 0.1 Dolichyl Phosphate D-Mannose, Human Uterine Homolog [endoplasmic reticulum] + 0.1 (Alpha-D-Mannosyl)5-Beta-D-Mannosyl-Diacetylchitobiosyldiphosphodolichol, Human Uterine Homolog [endoplasmic reticulum] + 95.7854 prot_O60762 [extracellular] + 95.7854 prot_O94777 [extracellular] + 95.7854 prot_Q9P2X0 [extracellular] -> H+ [endoplasmic reticulum] + 0.1 Dolichyl Phosphate [endoplasmic reticulum] + 0.1 (Alpha-D-Mannosyl)6-Beta-D-Mannosyl-Diacetylchitobiosyldiphosphodolichol, Human Uterine Homolog [endoplasmic reticulum]. Dolichyl-Phosphate D-Mannosyltransferase (Uterus) (No1), encoded by DPM1 and DPM2 and DPM3.
- 0.1 Dolichyl Phosphate D-Mannose, Human Uterine Homolog [endoplasmic reticulum] + 0.1 (Alpha-D-Mannosyl)6-Beta-D-Mannosyl-Diacetylchitobiosyldiphosphodolichol, Human Uterine Homolog [endoplasmic reticulum] + 5.0875e-08 prot_Q92685 [extracellular] -> H+ [endoplasmic reticulum] + 0.1 Dolichyl Phosphate [endoplasmic reticulum] + 0.1 (Alpha-D-Mannosyl)7-Beta-D-Mannosyl-Diacetylchitobiosyldiphosphodolichol, Human Uterine Homolog [endoplasmic reticulum]. Dolichyl-Phosphate-Mannose-Glycolipid Alpha-Mannosyltransferase (Uterus) (No1), encoded by ALG3.
- 0.1 Dolichyl Phosphate D-Mannose, Human Uterine Homolog + 0.1 (Alpha-D-Mannosyl)7-Beta-D-Mannosyl-Diacetylchitobiosyldiphosphodolichol, Human Uterine Homolog -> H+ + 0.1 Dolichyl Phosphate + 0.1 (Alpha-D-Mannosyl)8-Beta-D-Mannosyl-Diacetylchitobiosyldiphosphodolichol, Human Uterine Homolog in the endoplasmic reticulum. Dolichyl-Phosphate-Mannose-Glycolipid Alpha-Mannosyltransferase (Uterus) (EC 2.4.1.130), no gene assigned.
- 0.1 Dolichyl Beta-D-Glucosyl Phosphate, Human Uterine Homolog + 0.1 (Alpha-D-Mannosyl)8-Beta-D-Mannosyl-Diacetylchitobiosyldiphosphodolichol, Human Uterine Homolog -> H+ + 0.1 Dolichyl Phosphate + 0.1 Alpha-D-Glucosyl-(Alpha-D-Mannosyl)8-Beta-D-Mannosyl-Diacetylchitobiosyldiphosphodolichol, Human Uterine Homolog in the endoplasmic reticulum. Dolichol Phosphate Flippase (Uterus), no gene assigned.
- 0.1 Dolichyl Beta-D-Glucosyl Phosphate, Human Uterine Homolog [endoplasmic reticulum] + 0.1 Alpha-D-Glucosyl-(Alpha-D-Mannosyl)8-Beta-D-Mannosyl-Diacetylchitobiosyldiphosphodolichol, Human Uterine Homolog [endoplasmic reticulum] + 5.0875e-08 prot_Q9Y672 [extracellular] -> H+ [endoplasmic reticulum] + 0.1 Dolichyl Phosphate [endoplasmic reticulum] + 0.1 (Alpha-D-Glucosyl)2-(Alpha-D-Mannosyl)8-Beta-D-Mannosyl-Diacetylchitobiosyldiphosphodolichol, Human Uterine Homolog [endoplasmic reticulum]. Dolichyl-Phosphate-Glucose-Glycolipid Alpha-Glucosyltransferase (Uterus) (No1), encoded by ALG6.
- 0.1 Dolichyl Beta-D-Glucosyl Phosphate, Human Uterine Homolog [endoplasmic reticulum] + 0.1 (Alpha-D-Glucosyl)2-(Alpha-D-Mannosyl)8-Beta-D-Mannosyl-Diacetylchitobiosyldiphosphodolichol, Human Uterine Homolog [endoplasmic reticulum] + 5.0875e-08 prot_Q9BVK2 [extracellular] -> H+ [endoplasmic reticulum] + 0.1 Dolichyl Phosphate [endoplasmic reticulum] + 0.1 (Alpha-D-Glucosyl)3-(Alpha-D-Mannosyl)8-Beta-D-Mannosyl-Diacetylchitobiosyldiphosphodolichol, Human Uterine Homolog [endoplasmic reticulum]. Dolichyl-Phosphate-Glucose-Glycolipid Alpha-Glucosyltransferase (Uterus) (No1), encoded by ALG8.
- UDP-N-acetylglucosamine [cytosol] + 0.1 Dolichyl Phosphate [cytosol] + 0.00017921 prot_Q9H3H5 [extracellular] -> UMP [cytosol] + 0.1 N-Acetyl-D-Glucosaminyldiphosphodolichol, Human Uterine Homolog [cytosol]. UDP-GlcNac:Dolichol-Phosphate GlcNac Phosphotransferase (Uterus) (No1), encoded by DPAGT1.
- UDP-N-acetylglucosamine + 0.1 N-Acetyl-D-Glucosaminyldiphosphodolichol, Human Uterine Homolog -> H+ + UDP + 0.1 N,N-Diacetylchitobiosyldiphosphodolichol, Human Uterine Homolog in the cytosol. UDP-GlcNac:N-Acetyl-D-Glucosaminyl Diphosphodolichol N-Acetyl-D-Glucosaminyltransferase (Uterus) (EC 2.4.1.141), no gene assigned.
- GDP-mannose [cytosol] + 0.1 N,N-Diacetylchitobiosyldiphosphodolichol, Human Uterine Homolog [cytosol] + 95.7854 prot_Q9BT22 [extracellular] -> GDP [cytosol] + H+ [cytosol] + 0.1 Beta-D-Mannosyldiacetylchitobiosyldiphosphodolichol, Human Uterine Homolog [cytosol]. GDPmannose:Chitobiosyldiphosphodolichol Beta-D-Mannosyltransferase (Uterus) (No1), encoded by ALG1.
- GDP-mannose [cytosol] + 0.1 Beta-D-Mannosyldiacetylchitobiosyldiphosphodolichol, Human Uterine Homolog [cytosol] + 95.7854 prot_Q9H553 [extracellular] -> GDP [cytosol] + H+ [cytosol] + 0.1 Alpha-D-Mannosyl-Beta-D-Mannosyl-Diacylchitobiosyldiphosphodolichol, Human Uterine Homolog [cytosol]. Glycolipid 1, 3-Alpha-D-Mannosyltransferase (Uterus) (No1), encoded by ALG2.
- GDP-mannose + 0.1 Alpha-D-Mannosyl-Beta-D-Mannosyl-Diacylchitobiosyldiphosphodolichol, Human Uterine Homolog -> GDP + H+ + 0.1 (Alpha-D-Mannosyl)2-Beta-D-Mannosyl-Diacetylchitobiosyldiphosphodolichol, Human Uterine Homolog in the cytosol. Glycolipid 1, 6-Alpha-D-Mannosyltransferase (Uterus) (EC 2.4.1.38), no gene assigned.
- GDP-mannose + 0.1 (Alpha-D-Mannosyl)2-Beta-D-Mannosyl-Diacetylchitobiosyldiphosphodolichol, Human Uterine Homolog -> GDP + H+ + 0.1 (Alpha-D-Mannosyl)3-Beta-D-Mannosyl-Diacetylchitodiphosphodolichol, Human Uterine Homolog in the cytosol. Glycolipid 1, 2-Alpha-D-Mannosyltransferase (Uterus) (EC 2.4.1.131), no gene assigned.
- GDP-mannose + 0.1 (Alpha-D-Mannosyl)3-Beta-D-Mannosyl-Diacetylchitodiphosphodolichol, Human Uterine Homolog -> GDP + H+ + 0.1 (Alpha-D-Mannosyl)4-Beta-D-Mannosyl-Diacetylchitobiosyldiphosphodolichol, Human Uterine Homolog in the cytosol. Glycolipid 1, 2-Alpha-D-Mannosyltransferase (Uterus) (EC 2.4.1.131), no gene assigned.
- (Alpha-D-Mannosyl)4-Beta-D-Mannosyl-Diacetylchitobiosyldiphosphodolichol, Human Uterine Homolog [cytosol] -> (Alpha-D-Mannosyl)4-Beta-D-Mannosyl-Diacetylchitobiosyldiphosphodolichol, Human Uterine Homolog [endoplasmic reticulum]. Transport of (Alpha-D-Mannosyl)4-Beta-D-Mannosyl-Diacetylchitobiosyldiphosphodolichol Flippase, no gene assigned.
- UDP-glucose [cytosol] + 0.1 Dolichyl Phosphate [cytosol] + 3.858e-06 prot_Q9Y673 [extracellular] -> UDP [cytosol] + 0.1 Dolichyl Beta-D-Glucosyl Phosphate, Human Uterine Homolog [cytosol]. UDPglucose:Dolichyl-Phosphate Beta-D-Glucosyltransferase (Uterus) (No1), encoded by ALG5.
- 0.1 Dolichyl Beta-D-Glucosyl Phosphate, Human Uterine Homolog [cytosol] -> 0.1 Dolichyl Beta-D-Glucosyl Phosphate, Human Uterine Homolog [endoplasmic reticulum]. Dolichyl Beta-D-Glucosyl Phosphate Flippase (Uterus), no gene assigned.
- 0.1 Dolichol, Human Uterine Homolog [cytosol] -> 0.1 Dolichol, Human Uterine Homolog [endoplasmic reticulum]. Dolichol Diffusion, Human (Uterus) (reversible) (EC 3.6.1.43), no gene assigned.
- PPi + trans,trans,cis-geranyl-geranyl-pp -> pmet_HMR_1532 in the cytosol. (arm), encoded by GGPS1 or FDPS.
- pmet_HMR_1532 [cytosol] + 2.8935e-08 prot_O95749 [extracellular] -> dimethylallyl-PP [cytosol] + farnesyl-PP [cytosol]. (No1), encoded by GGPS1.
- dimethylallyl-PP + farnesyl-PP -> pmet_HMR_1532_REV in the cytosol. (reversible) (arm), encoded by GGPS1 or FDPS.
- 2.8935e-08 prot_O95749 [extracellular] + pmet_HMR_1532_REV [cytosol] -> PPi [cytosol] + trans,trans,cis-geranyl-geranyl-pp [cytosol]. (reversible) (No1), encoded by GGPS1.
- isopentenyl-pPP [cytosol] + 17.6 trans,trans,cis-geranyl-geranyl-pp [cytosol] + 2.8935e-08 prot_Q86SQ9 [extracellular] -> 0.1 dehydrodolichol-diphosphate [cytosol] + 17.6 PPi [cytosol]. (No1), encoded by DHDDS.
- 0.00024428 prot_P14324 [extracellular] + pmet_HMR_1532_REV [cytosol] -> PPi [cytosol] + trans,trans,cis-geranyl-geranyl-pp [cytosol]. (reversible) (No2), encoded by FDPS.
- pmet_HMR_1532 [cytosol] + 0.00024428 prot_P14324 [extracellular] -> dimethylallyl-PP [cytosol] + farnesyl-PP [cytosol]. (No2), encoded by FDPS.

Subsystem: N-glycan metabolism